Stanieria-Cyanosphaera (paromita98/RECONSTRUCTION-OF-GENOME-SCALE-METABOLIC-MODEL): iso-bile acids biosynthesis I
Organism: Stanieria cyanosphaera
8 reactions.

reaction | equation | compartment | EC | gene rule | PMID
rxn02890_c0: 3alpha-Hydroxy-5beta-cholanate:NAD+ oxidoreductase | NAD + Lithocholate <-> H+ + NADH + 3-Oxo-5beta-cholanate | cytosol | 1.1.1.52 | - | -
rxn41954_c0: 3beta-hydroxycholanate 3-dehydrogenase (NAD+) forming isoLCA | NAD + Isolithocholate <-> H+ + NADH + 3-Oxo-5beta-cholanate | cytosol | 1.1.1.391 | - | -
rxn21854_c0: 3,7,12-trioxo-5beta-cholanate dehydrogenase | NAD + Cholate <-> H+ + NADH + (5beta,7alpha,12alpha)-7,12-dihydroxy-3-oxocholan-24-oate | cytosol | 1.1.1.52 | - | -
rxn21855_c0: 3beta-hydroxysteroid dehydrogenase | H+ + NADH + (5beta,7alpha,12alpha)-7,12-dihydroxy-3-oxocholan-24-oate <-> NAD + (3beta,5beta,7alpha,12alpha)-3,7,12-trihydroxycholan-24-oate | cytosol | 1.1.1.391 | - | -
rxn42927_c0: 3beta-hydroxycholanate 3-dehydrogenase (NAD+) forming isoDCA | NAD + 3beta,12alpha-dihydroxy-5beta-cholan-24-oate <-> H+ + NADH + (5beta,12alpha)-12-hydroxy-3-oxocholan-24-oate | cytosol | - | - | -
rxn45097_c0: 3alpha-hydroxycholanate dehydrogenase (NAD+) utilizing DCA | NAD + Deoxycholate <-> H+ + NADH + (5beta,12alpha)-12-hydroxy-3-oxocholan-24-oate | cytosol | 1.1.1.52 | - | -
rxn90075_c0: 3-alpha hydroxysteroid dehydrogenase, NAD+ dependent | NAD [cytosol] + Cholate [extracellular space] <-> H+ [cytosol] + NADH [cytosol] + (5beta,7alpha,12alpha)-7,12-dihydroxy-3-oxocholan-24-oate [extracellular space] | several | 1.1.1.52 | - | -
rxn90076_c0: 3-beta hydroxysteroid dehydrogenase, NAD+ dependent | H+ [cytosol] + NADH [cytosol] + (5beta,7alpha,12alpha)-7,12-dihydroxy-3-oxocholan-24-oate [extracellular space] <-> NAD [cytosol] + (3beta,5beta,7alpha,12alpha)-3,7,12-trihydroxycholan-24-oate [extracellular space] | several | 1.1.1.391 | - | -